Threonine and Lysine Metabolism in an organism or community that the file does not name
Subsystem of JX_bin_39_pep (JianfengLiu1/Biohydrogen_GEMs_iMeta), a genome-scale metabolic model of an organism or community that the file does not name. It holds 13 reactions and 11 genes.
The model file names no subsystems; reactions are grouped by the subsystem or pathway that their identifiers have in BiGG, VMH, KEGG or MetaCyc, so a group may be only a fragment of its pathway.

1. Aspartate kinase, EC 2.7.2.4
   L-Aspartate + ATP ⇌ 4-Phospho-L-aspartate + ADP  (cytosol)
   Rhea 23776, 23777; KEGG R00480; MetaNetX MNXR96085

2. Aspartate-semialdehyde dehydrogenase, EC 1.2.1.11
   L-Aspartate 4-semialdehyde + NADP+ + Phosphate ⇌ 4-Phospho-L-aspartate + H+ + NADPH  (cytosol)
   Genes: JX_bin_39_GM000468
   Rhea 24284, 24285; KEGG R02291; MetaNetX MNXR96039

3. L-allo-threonine dehydrogenase, EC 1.1.1.381
   L-Allo-threonine + NADP+ ⇌ L-2-Amino-3-oxobutanoate + H+ + NADPH  (cytosol)
   Rhea 30055, 30056; KEGG R10851; MetaNetX MNXR96121

4. Diaminopimelate epimerase, EC 5.1.1.7
   LL-2,6-Diaminoheptanedioate ⇌ Meso-2,6-Diaminoheptanedioate  (cytosol)
   Genes: JX_bin_39_GM000126
   Rhea 15393, 15394; KEGG R02735; MetaNetX MNXR97143

5. Diaminopimelate decarboxylase, EC 4.1.1.20
   Meso-2,6-Diaminoheptanedioate + H+ → CO2 + L-Lysine  (cytosol)
   Genes: JX_bin_39_GM000670 or JX_bin_39_GM000671
   Rhea 15101, 15102; KEGG R00451; MetaNetX MNXR97141

6. Lysine decarboxylase, EC 4.1.1.18
   H+ + L-Lysine → 1,5-Diaminopentane + CO2  (cytosol)
   Genes: JX_bin_39_GM000297
   Rhea 22352, 22353; KEGG R00462; MetaNetX MNXR101256

7. Homoserine dehydrogenase (NADPH), EC 1.1.1.3
   L-Homoserine + NADP+ ⇌ L-Aspartate 4-semialdehyde + H+ + NADPH  (cytosol)
   Genes: JX_bin_39_GM000939
   Rhea 15761, 15762; KEGG R01775; MetaNetX MNXR100734

8. Dihydrodipicolinate synthase
   L-Aspartate 4-semialdehyde + Pyruvate → 2,3-Dihydrodipicolinate + 2 H2O + H+  (cytosol)
   Genes: JX_bin_39_GM000048
   Rhea 14845, 14846; MetaNetX MNXR125801

9. Dihydrodipicolinate reductase (NADPH), EC 1.3.1.26
   2,3-Dihydrodipicolinate + H+ + NADPH → NADP+ + 2,3,4,5-Tetrahydrodipicolinate  (cytosol)
   Genes: JX_bin_39_GM000049
   MetaNetX MNXR134418

10. Homoserine kinase, EC 2.7.1.39
   ATP + L-Homoserine → ADP + H+ + O-Phospho-L-homoserine  (cytosol)
   Genes: JX_bin_39_GM000938
   Rhea 13985, 13986; KEGG R01771; MetaNetX MNXR100737

11. Threonine synthase, EC 4.2.3.1
   H2O + O-Phospho-L-homoserine → Phosphate + L-Threonine  (cytosol)
   Genes: JX_bin_39_GM000367
   Rhea 10840, 10841; KEGG R01466; MetaNetX MNXR104846

12. Threonine aldolase, EC 4.1.2.48, 4.1.2.5
   L-Threonine → Acetaldehyde + Glycine  (cytosol)
   Genes: JX_bin_39_GM000232
   Rhea 19625, 19626; KEGG R00751; MetaNetX MNXR104833

13. L-allo-Threonine Aldolase
   L-Allo-threonine → Acetaldehyde + Glycine  (cytosol)
   Genes: JX_bin_39_GM000232